Fatty acid biosynthesis in Francisella tularensis subsp. tularensis
Subsystem of 119856.8 (emmamglass/PATHGENN), a genome-scale metabolic model of Francisella tularensis subsp. tularensis. It holds 43 reactions and 22 genes.
The model file names no subsystems; reactions are grouped by the subsystem or pathway that their identifiers have in BiGG, VMH, KEGG or MetaCyc, so a group may be only a fragment of its pathway.
Identifiers like ftn:FTN_1339 are KEGG genes, often of other species, which seem to stand in for this genome's matching genes.

1. (3R)-3-Hydroxypalmitoyl-[acyl-carrier-protein]:NADP+ oxidoreductase, EC 1.1.1.100, 2.3.1.85, 2.3.1.86
   R-3-hydroxypalmitoyl-acyl-carrierprotein- + NADP + 2 H+ <=> 3-oxohexadecanoyl-acp + NADPH  (cytosol)
   Genes: ftn:FTN_1339 or ftd:AS84_1703 or spsc:E2P86_05935 or fll:EI427_03530 or baco:OXB_1758 or abi:Aboo_0217 or lpak:GDS87_19780 or ftr:NE061598_06615 or sfq:C7J90_08200

2. 3-oxoacyl-[acyl-carrier-protein] synthase, EC 2.3.1.179, 2.3.1.180, 2.3.1.41
   Myristoyl-ACP + Malonyl-acyl-carrierprotein- <=> CO2 + 3-oxohexadecanoyl-acp + ACP  (cytosol)
   Genes: ftw:FTW_0514

3. Fatty-Acyl-Acp Hydrolase (N-C8:0), EC 3.1.2.-, 3.1.2.14
   Octanoyl-ACP + H2O <=> octanoate + ACP + H+  (cytosol)
   Genes: dca:Desca_0508

4. Fatty-Acyl-Acp Hydrolase (N-C10:0), EC 3.1.2.-, 3.1.2.14
   Decanoyl-ACP + H2O <=> Decanoate + H+ + ACP  (cytosol)
   Genes: dca:Desca_0508

5. 3.1.2.21-RXN, EC 3.1.2.14
   Dodecanoyl-ACP + H2O <=> ddca + H+ + ACP  (cytosol)
   Genes: dca:Desca_0508

6. FabD, EC 2.3.1.39, 2.3.1.85, 2.3.1.86
   H+ + Malonyl-CoA + ACP <=> Malonyl-acyl-carrierprotein- + CoA  (cytosol)
   Genes: ftu:FTT_1374

7. 3-oxo-hexanoyl-[acyl-carrier protein] synthase, EC 2.3.1.179, 2.3.1.180, 2.3.1.41
   Butyryl-ACP + Malonyl-acyl-carrierprotein- <=> CO2 + 3-Oxohexanoyl-[acp] + ACP  (cytosol)
   Genes: ftw:FTW_0514

8. 3-Hydroxyhexanoyl-[Acyl-Carrier Protein] Reductase, EC 1.1.1.100, 2.3.1.85, 2.3.1.86
   D-3-Hydroxyhexanoyl-[acp] + NADP <=> 3-Oxohexanoyl-[acp] + NADPH  (cytosol)
   Genes: ftn:FTN_1339 or ftd:AS84_1703 or spsc:E2P86_05935 or fll:EI427_03530 or baco:OXB_1758 or abi:Aboo_0217 or lpak:GDS87_19780 or ftr:NE061598_06615 or sfq:C7J90_08200

9. 3-oxo-decanoyl-[acyl-carrier protein] synthase, EC 2.3.1.179, 2.3.1.180, 2.3.1.41
   Octanoyl-ACP + Malonyl-acyl-carrierprotein- <=> CO2 + 3-oxodecanoyl-acp + ACP  (cytosol)
   Genes: ftw:FTW_0514

10. (3R)-3-Hydroxydecanoyl-[acyl-carrier-protein]:NADP+ oxidoreductase, EC 1.1.1.100, 2.3.1.85, 2.3.1.86
   (R)-3-Hydroxydecanoyl-[acyl-carrier protein] + NADP <=> 3-oxodecanoyl-acp + NADPH + H+  (cytosol)
   Genes: ftn:FTN_1339 or ftd:AS84_1703 or spsc:E2P86_05935 or fll:EI427_03530 or baco:OXB_1758 or abi:Aboo_0217 or lpak:GDS87_19780 or ftr:NE061598_06615 or sfq:C7J90_08200

11. Beta-Ketoacyl-Acp Synthetase, EC 2.3.1.179, 2.3.1.180, 2.3.1.41
   Dodecanoyl-ACP + Malonyl-acyl-carrierprotein- <=> CO2 + 3-oxotetradecanoyl-acp + ACP  (cytosol)
   Genes: ftw:FTW_0514

12. 3-Oxo-Meristoyl-[Acyl-Carrier Protein] Reductase, EC 1.1.1.100, 2.3.1.85, 2.3.1.86
   HMA + NADP <=> 3-oxotetradecanoyl-acp + NADPH  (cytosol)
   Genes: ftn:FTN_1339 or ftd:AS84_1703 or spsc:E2P86_05935 or fll:EI427_03530 or baco:OXB_1758 or abi:Aboo_0217 or lpak:GDS87_19780 or ftr:NE061598_06615 or sfq:C7J90_08200

13. 3-oxo-octanoyl-[acyl-carrier protein] synthase, EC 2.3.1.179, 2.3.1.180, 2.3.1.41
   H+ + Hexanoyl-ACP + Malonyl-acyl-carrierprotein- <=> CO2 + 3-oxooctanoyl-acp + ACP  (cytosol)
   Genes: ftw:FTW_0514

14. (3R)-3-Hydroxyoctanoyl-[acyl-carrier-protein]:NADP+ oxidoreductase, EC 1.1.1.100, 2.3.1.85, 2.3.1.86
   (R)-3-Hydroxyoctanoyl-[acyl-carrier protein] + NADP <=> 3-oxooctanoyl-acp + NADPH + H+  (cytosol)
   Genes: ftn:FTN_1339 or ftd:AS84_1703 or spsc:E2P86_05935 or fll:EI427_03530 or baco:OXB_1758 or abi:Aboo_0217 or lpak:GDS87_19780 or ftr:NE061598_06615 or sfq:C7J90_08200

15. Acetoacetyl-[Acyl-Carrier Protein] Synthase, EC 2.3.1.179, 2.3.1.180, 2.3.1.41
   Acetyl-ACP + Malonyl-acyl-carrierprotein- <=> CO2 + Acetoacetyl-ACP + ACP  (cytosol)
   Genes: ftw:FTW_0514

16. (3R)-3-Hydroxybutanoyl-[acyl-carrier protein]:NADP+ oxidoreductase, EC 1.1.1.100, 2.3.1.85, 2.3.1.86
   (R)-3-Hydroxybutanoyl-[acyl-carrier protein] + NADP <=> Acetoacetyl-ACP + NADPH  (cytosol)
   Genes: ftn:FTN_1339 or ftd:AS84_1703 or spsc:E2P86_05935 or fll:EI427_03530 or baco:OXB_1758 or abi:Aboo_0217 or lpak:GDS87_19780 or ftr:NE061598_06615 or sfq:C7J90_08200

17. 3-oxo-dodecanoyl-[acyl-carrier protein] synthase, EC 2.3.1.179, 2.3.1.180, 2.3.1.41
   Decanoyl-ACP + Malonyl-acyl-carrierprotein- <=> CO2 + 3-oxododecanoyl-acp + ACP  (cytosol)
   Genes: ftw:FTW_0514

18. 3-Oxo-Dodecanoyl-[Acyl-Carrier Protein] Reductase, EC 1.1.1.100, 2.3.1.85, 2.3.1.86
   D-3-Hydroxydodecanoyl-[acp] + NADP <=> 3-oxododecanoyl-acp + NADPH  (cytosol)
   Genes: ftn:FTN_1339 or ftd:AS84_1703 or spsc:E2P86_05935 or fll:EI427_03530 or baco:OXB_1758 or abi:Aboo_0217 or lpak:GDS87_19780 or ftr:NE061598_06615 or sfq:C7J90_08200

19. 3-Oxoacyl-[Acyl-Carrier-Protein] Synthase Homolog, EC 2.3.1.-, 2.3.1.179, 2.3.1.41
   H+ + hexadecanoyl-acp + Malonyl-acyl-carrierprotein- <=> 3-Oxostearoyl-[acp] + CO2 + ACP  (cytosol)
   Genes: ftw:FTW_0514

20. acetyl-CoA:[acyl-carrier-protein] S-acetyltransferase, EC 2.3.1.179, 2.3.1.180, 2.3.1.38
   Acetyl-CoA + ACP => CoA + Acetyl-ACP  (cytosol)

21. ACCOACr, EC 6.4.1.2
   ATP + Acetyl-CoA + H2CO3 => Malonyl-CoA + ADP + Phosphate + H+  (cytosol)
   Genes: ftn:FTN_0564 or ftq:RO31_0402 or ftd:AS84_994 or ftn:FTN_0563

22. Acyl-Coenzyme A Ligase, EC 6.2.1.3
   Palmitate + ATP + CoA => Palmitoyl-CoA + PPi + AMP + H+  (cytosol)
   Genes: ftd:AS84_1069 or bgm:CAL15_20670 or ftd:AS84_1239

23. C-acyltransferase(decarboxylating, oxoacyl- and enoyl-reducing), EC 1.3.1.9, 2.3.1.86
   Myristoyl-ACP + NAD <=> (2E)-Tetradecenoyl-[acp] + NADH + 2 H+  (cytosol)
   Genes: ftn:FTN_1228

24. C-acyltransferase(decarboxylating, oxoacyl- and enoyl-reducing and, EC 1.3.1.10, 2.3.1.85
   NADP + Myristoyl-ACP <=> NADPH + 2 H+ + (2E)-Tetradecenoyl-[acp]  (cytosol)
   Genes: ftn:FTN_1228

25. Fatty-Acid Synthase, EC 2.3.1.85, 2.3.1.86, 4.2.1.59
   HMA <=> H2O + (2E)-Tetradecenoyl-[acp]  (cytosol)
   Genes: ftu:FTT_1570c or deo:CAY53_11710

26. Fatty-Acid Synthase, EC 2.3.1.85, 2.3.1.86, 4.2.1.58
   (R)-3-Hydroxyoctanoyl-[acyl-carrier protein] <=> H2O + (2E)-Octenoyl-[acp]  (cytosol)
   Genes: ftu:FTT_1570c or deo:CAY53_11710

27. Enoyl-[Acyl-Carrier-Protein] Reductase (Nadph) (N-C8:0), EC 1.3.1.10, 1.3.1.39, 2.3.1.85
   (2E)-Octenoyl-[acp] + NADPH + H+ <=> NADP + Octanoyl-ACP  (cytosol)
   Genes: ftn:FTN_1228

28. Trans Oct-2-Enoyl-[Acp] Reductase, EC 1.3.1.9, 2.3.1.86
   NAD + Octanoyl-ACP <=> NADH + H+ + (2E)-Octenoyl-[acp]  (cytosol)
   Genes: ftn:FTN_1228

29. Fatty-Acid Synthase, EC 2.3.1.85, 2.3.1.86, 4.2.1.58
   D-3-Hydroxyhexanoyl-[acp] <=> H2O + (2E)-Hexenoyl-[acp]  (cytosol)
   Genes: ftu:FTT_1570c or deo:CAY53_11710

30. Enoyl-[Acyl-Carrier-Protein] Reductase (Nadph) (N-C6:0), EC 1.3.1.10, 1.3.1.39, 2.3.1.85
   (2E)-Hexenoyl-[acp] + NADPH + H+ <=> Hexanoyl-ACP + NADP  (cytosol)
   Genes: ftn:FTN_1228

31. Trans Hex-2-Enoyl-[Acp]-Reductase, EC 1.3.1.9, 2.3.1.86
   NAD + Hexanoyl-ACP <=> NADH + H+ + (2E)-Hexenoyl-[acp]  (cytosol)
   Genes: ftn:FTN_1228

32. Fatty-Acid Synthase, EC 2.3.1.85, 2.3.1.86, 4.2.1.58
   (R)-3-Hydroxydecanoyl-[acyl-carrier protein] <=> H2O + H+ + (2E)-Decenoyl-[acp]  (cytosol)
   Genes: ftu:FTT_1570c or deo:CAY53_11710

33. 2enoyl-acp reductase (c10:0), EC 1.3.1.9, 2.3.1.86
   NAD + Decanoyl-ACP <=> (2E)-Decenoyl-[acp] + NADH + 2 H+  (cytosol)
   Genes: ftn:FTN_1228

34. Enoyl-[Acyl-Carrier-Protein] Reductase (Nadph) (N-C10:0), EC 1.3.1.10, 2.3.1.85
   NADPH + 2 H+ + (2E)-Decenoyl-[acp] <=> NADP + Decanoyl-ACP  (cytosol)
   Genes: ftn:FTN_1228

35. Crotonoyl-[Acyl-Carrier-Protein] Hydratase, EC 4.2.1.58
   (R)-3-Hydroxybutanoyl-[acyl-carrier protein] <=> H2O + But-2-enoyl-[acyl-carrier protein]  (cytosol)
   Genes: ftu:FTT_1570c or deo:CAY53_11710

36. 2enoyl-acp reductase (c4:0), EC 1.3.1.9, 2.3.1.86
   Butyryl-ACP + NAD <=> But-2-enoyl-[acyl-carrier protein] + NADH + 2 H+  (cytosol)
   Genes: ftn:FTN_1228

37. Enoyl-[Acyl-Carrier-Protein] Reductase (Nadph) (N-C4:0), EC 1.3.1.10
   NADPH + 2 H+ + But-2-enoyl-[acyl-carrier protein] <=> NADP + Butyryl-ACP  (cytosol)
   Genes: ftn:FTN_1228

38. Fatty-Acid Synthase, EC 2.3.1.85, 2.3.1.86, 4.2.1.58
   D-3-Hydroxydodecanoyl-[acp] <=> H2O + (2E)-Dodecenoyl-[acp]  (cytosol)
   Genes: ftu:FTT_1570c or deo:CAY53_11710

39. Trans Dodec-2-Enoyl-[Acp] Reductase, EC 1.3.1.9, 2.3.1.86
   NAD + Dodecanoyl-ACP <=> (2E)-Dodecenoyl-[acp] + NADH + 2 H+  (cytosol)
   Genes: ftn:FTN_1228

40. Enoyl-[Acyl-Carrier-Protein] Reductase (Nadph) (N-C12:0), EC 1.3.1.10, 1.3.1.39, 2.3.1.85
   NADPH + 2 H+ + (2E)-Dodecenoyl-[acp] <=> NADP + Dodecanoyl-ACP  (cytosol)
   Genes: ftn:FTN_1228

41. Fatty-Acid Synthase, EC 2.3.1.85, 2.3.1.86, 4.2.1.61
   2 H+ + R-3-hydroxypalmitoyl-acyl-carrierprotein- <=> H2O + (2E)-Hexadecenoyl-[acp]  (cytosol)
   Genes: ftu:FTT_1570c or deo:CAY53_11710

42. Hexadecanoyl-[Acyl-Carrier Protein:Malonyl-Coa, EC 1.3.1.10, 2.3.1.85
   (2E)-Hexadecenoyl-[acp] + NADPH + H+ <=> hexadecanoyl-acp + NADP  (cytosol)
   Genes: ftn:FTN_1228

43. 2enoyl-acp reductase (c16:0), EC 1.3.1.9, 2.3.1.86
   NAD + hexadecanoyl-acp <=> NADH + H+ + (2E)-Hexadecenoyl-[acp]  (cytosol)
   Genes: ftn:FTN_1228

Genes: dca:Desca_0508, ftn:FTN_1339, ftd:AS84_1703, spsc:E2P86_05935, fll:EI427_03530, baco:OXB_1758, abi:Aboo_0217, lpak:GDS87_19780, ftr:NE061598_06615, sfq:C7J90_08200, ftn:FTN_0564, ftq:RO31_0402, ftd:AS84_994, ftn:FTN_0563, ftd:AS84_1069, bgm:CAL15_20670, ftd:AS84_1239, ftu:FTT_1374, ftn:FTN_1228, ftu:FTT_1570c, deo:CAY53_11710, ftw:FTW_0514